One subsystem of AGORA2 Lactococcus lactis subsp lactis KF147, a genome-scale metabolic model of Lactococcus lactis subsp lactis KF147, version 2.01: 9 reactions and 8 genes.
Reactions are grouped by the subsystem they have in other AGORA2 strains.

- apoprotein + CoA -> acyl carrier protein + H+ + adenosine 3,5-bismonophosphate(4-) in the cytoplasm. acyl-carrier protein synthase (EC 2.7.8.7), encoded by LLKF_RS04385.
- 2-Dehydropantoate + H+ + NADPH -> NADP+ + (R)-Pantoate in the cytoplasm. 2-dehydropantoate 2-reductase (EC 1.1.1.169), encoded by 684738.3.1431.peg.
- ATP + (R)-Pantothenate -> D-4-Phosphopantothenate + ADP + H+ in the cytoplasm. Pantothenate Kinase (EC 2.7.1.33), encoded by 684738.3.1565_7.peg.
- D-4-Phosphopantothenate + ATP + L-cysteine -> N-((R)-4-Phosphopantothenoyl)-L-cysteine + AMP + H+ + Diphosphate in the cytoplasm. Phosphopantothenate-Cysteine Ligase (EC 6.3.2.-, 6.3.2.5), encoded by LLKF_RS02895.
- N-((R)-4-Phosphopantothenoyl)-L-cysteine + H+ -> CO2 + Pantetheine 4-phosphate in the cytoplasm. Phosphopantothenoylcysteine Decarboxylase (EC 4.1.1.36), encoded by 684738.3.561.peg.
- ATP + H+ + Pantetheine 4-phosphate -> Dephospho-CoA + Diphosphate in the cytoplasm. Phosphopantetheine Adenylyltransferase (Ec 2.7.7.3), encoded by 684738.3.2420_15.peg.
- ATP + Dephospho-CoA -> ADP + CoA + H+ in the cytoplasm. Dephospho Coenzyme A Kinase (EC 2.7.1.24), encoded by 684738.3.652_12.peg.
- ATP + pantetheine <-> ADP + H+ + Pantetheine 4-phosphate in the cytoplasm. ATP:Pantothenate 4-Phosphotransferase (EC 2.7.1.33), encoded by 684738.3.1565_7.peg.
- D-4-Phosphopantothenate + CTP + L-cysteine -> N-((R)-4-Phosphopantothenoyl)-L-cysteine + CMP + H+ + Diphosphate in the cytoplasm. (R)-4-Phosphopantothenate:L-Cysteine Ligase Ec:6.3.2.5, encoded by 684738.3.562.peg.

Subsystem: CoA synthesis